AGORA2 Escherichia coli KTE46: Fructose and mannose metabolism
Organism: Escherichia coli KTE46
29 reactions and 59 genes.

1. alpha-D-mannosyl-3-phosphoglycerate phosphohydrolase (AMPGPH)
   2-(alpha-D-Mannosyl)-3-phosphoglycerate + H2O <-> H+ + 2(alpha-D-Mannosyl)-D-glycerate + phosphate  (cytosol)
   Genes: WP_001441907.1

2. D-Fructose 2-phosphate phosphatase (DF2PP)
   beta-D-Fructose 2-phosphate + H2O <-> D-Fructose + H+ + phosphate  (cytosol)
   Genes: WP_001350296.1

3. Hexokinase (D-Fructose:ATP) (HEX7), EC 2.7.1.1, 2.7.1.4
   ATP + D-Fructose -> ADP + D-Fructose 6-phosphate + H+  (cytosol)

4. ADP:D-fructose-6-phosphate 1-phosphotransferase (ADP1P)
   ADP + D-Fructose 6-phosphate <-> AMP + D-Fructose 1,6-bisphosphate + H+  (cytosol)
   Genes: WP_001361088.1 or A1S1_RS04310 or WP_000621621.1

5. mannitol-1-phosphate 5-dehydrogenase (M1PD), EC 1.1.1.17
   D-Mannitol 1-phosphate + NAD+ <-> D-Fructose 6-phosphate + H+ + NADH  (cytosol)
   Genes: (WP_000645420.1 or WP_071526295.1 or A1S1_RS25585 or A1S1_RS05090 or WP_071525855.1) or (A1S1_RS05090 or WP_071525855.1 or A1S1_RS25585 or WP_071526295.1 or WP_000645420.1)

6. Mannose-6-Phosphate Isomerase (MAN6PI), EC 5.3.1.8
   D-Mannose 6-phosphate <-> D-Fructose 6-phosphate  (cytosol)
   Genes: A1S1_RS15385 or A1S1_RS13000 or WP_001170648.1

7. sorbitol-6-phosphate dehydrogenase (SBTPD), EC 1.1.1.140
   NAD+ + D-Sorbitol 6-phosphate <-> D-Fructose 6-phosphate + H+ + NADH  (cytosol)
   Genes: (A1S1_RS02870 or WP_001195436.1 or A1S1_RS09670) or (A1S1_RS02870 or A1S1_RS09670 or WP_001195436.1)

8. Ketohexokinase (KHK), EC 2.7.1.3
   ATP + D-Fructose -> ADP + D-Fructose 1-phosphate + H+  (cytosol)
   Genes: A1S1_RS03130

9. D-Fructose 1-Phosphate D-Glyceraldehyde-3-Phosphate-Lyase (FBA2), EC 4.1.2.13
   D-Fructose 1-phosphate <-> Dihydroxyacetone phosphate + D-Glyceraldehyde  (cytosol)
   Genes: A1S1_RS08610 or WP_000440772.1

10. L-fuculose 1-phosphate aldolase (FCLPA), EC 4.1.2.17
   L-Fuculose 1-phosphate <-> Dihydroxyacetone phosphate + (S)-lactaldehyde  (cytosol)
   Genes: A1S1_RS09200 or A1S1_RS07450

11. Rhamnulose-1-phosphate aldolase (RMPA), EC 4.1.2.19
   L-Rhamnulose 1-phosphate <-> Dihydroxyacetone phosphate + (S)-lactaldehyde  (cytosol)
   Genes: WP_001179775.1 or A1S1_RS03510

12. Triokinase (TRIOK), EC 2.7.1.28
   ATP + D-Glyceraldehyde -> ADP + Glyceraldehyde 3-phosphate + H+  (cytosol)
   Genes: A1S1_RS20620 or WP_001441901.1 or WP_000706584.1 or A1S1_RS01410

13. xylose isomerase (XYLI2), EC 5.3.1.5
   D-glucose <-> D-Fructose  (cytosol)
   Genes: (WP_001149592.1 or A1S1_RS05235) or (A1S1_RS02845 or WP_000789981.1)

14. ATP:erythritol 4-phosphotransferase (ETLPT)
   ATP + Erythritol <-> ADP + D-Erythritol 4-phosphate  (cytosol)
   Genes: WP_000136788.1 or A1S1_RS03395

15. Fructose-2, 6-Bisphosphate 2-Phosphatase (FBP26), EC 3.1.3.46
   beta-D-fructofuranose 2,6-bisphosphate(4-) + H2O -> D-Fructose 6-phosphate + phosphate  (cytosol)
   Genes: A1S1_RS03300 or A1S1_RS03315 or A1S1_RS03310 or A1S1_RS20775

16. L-fucose isomerase (FCI), EC 5.3.1.25
   L-fucose <-> L-fuculose  (cytosol)
   Genes: WP_000724164.1 or A1S1_RS09190

17. L-fuculokinase (FCLK), EC 2.7.1.51
   ATP + L-fuculose -> ADP + L-Fuculose 1-phosphate + H+  (cytosol)
   Genes: (WP_000808354.1 or A1S1_RS09185) or WP_001171678.1

18. Fucokinase (FK), EC 2.7.1.52
   ATP + L-fucose -> ADP + L-Fucose 1-phosphate + H+  (cytosol)
   Genes: A1S1_RS12430 or WP_000091263.1

19. Hexokinase (D-Mannose:ATP) (HEX4), EC 2.7.1.1, 2.7.1.7
   ATP + D-Mannose -> ADP + H+ + D-Mannose 6-phosphate  (cytosol)

20. Phosphomannomutase (PMANM), EC 5.4.2.8
   D-Mannose 1-phosphate <-> D-Mannose 6-phosphate  (cytosol)
   Genes: A1S1_RS13005

21. Mannose-1-Phosphate Guanylyltransferase (GDP) (MAN1PT2), EC 2.7.7.22
   GDP + H+ + D-Mannose 1-phosphate -> GDP-alpha-D-mannose(2-) + phosphate  (cytosol)
   Genes: A1S1_RS13000 or A1S1_RS13000

22. GDP-D-Mannose Dehydratase (GMAND), EC 4.2.1.47
   GDP-alpha-D-mannose(2-) -> GDP-4-dehydro-6-deoxy-alpha-D-mannose(2-) + H2O  (cytosol)
   Genes: WP_000048190.1 or A1S1_RS12980

23. GDP-L-Fucose Synthase (GFUCS), EC 1.1.1.271
   GDP-4-dehydro-6-deoxy-alpha-D-mannose(2-) + H+ + NADPH -> GDP-L-fucose(2-) + NADP+  (cytosol)
   Genes: A1S1_RS12985

24. Alpha-galactosidase (EC 3.2.1.22) (MANA4)
   H2O + mannotriose (beta-1,4) <-> D-Galactose + Melibiose  (cytosol)
   Genes: A1S1_RS02305

25. mannitol 1 phosphatase (MNLP)
   H2O + D-Mannitol 1-phosphate -> D-Mannitol + phosphate  (cytosol)
   Genes: A1S1_RS18415

26. L-rhamnose isomerase (RMI), EC 5.3.1.14
   L-Rhamnose <-> L-Rhamnulose  (cytosol)
   Genes: (A1S1_RS03505 or WP_001337849.1) or (WP_001337849.1 or A1S1_RS03505)

27. rhamnulokinase (RMK), EC 2.7.1.5
   ATP + L-Rhamnulose -> ADP + H+ + L-Rhamnulose 1-phosphate  (cytosol)
   Genes: WP_000144110.1 or A1S1_RS03500

28. salicylaldehyde:NAD+ oxidoreductase (SCALDOR)
   H2O + NAD+ + Salicylaldehyde <-> 2 H+ + NADH + Salicylic acid, o-Hydroxybenzoic acid  (cytosol)
   Genes: A1S1_RS05935 or WP_001289157.1 or WP_000799949.1

29. L-sorbose 1-phosphate reductase (SRBL1PR), EC 1.1.1.-
   NADPH + L-Sorbose 1-phosphate <-> NADP+ + D-Sorbitol 6-phosphate  (cytosol)
   Genes: A1S1_RS02895 or WP_000853185.1